Reactions with no subsystem in an organism or community that the file does not name (part 2 of 2)
Subsystem of TBE6-bin-01 (celawson87/reverseEcology), a genome-scale metabolic model of an organism or community that the file does not name. It holds 237 reactions and 101 genes.

117. myo Inositol 1 phosphate synthase
   Inositol 1-phosphate <=> D-glucose-6-phosphate  (cytosol)
   Genes: TBE6-bin-01_CDS_1434

118. D glucose 6 phosphate aldose ketose isomerase, EC 5.3.1.9
   D-glucose-6-phosphate <=> D-fructose-6-phosphate  (cytosol)
   Genes: TBE6-bin-01_CDS_2099 or TBE6-bin-01_CDS_2100

119. D mannose 6 phosphate aldose ketose isomerase, EC 5.3.1.8
   D-mannose-6-phosphate <=> D-fructose-6-phosphate  (cytosol)
   Genes: TBE6-bin-01_CDS_1360

120. 10-methyl-trans-undec-2-enoyl-ACP:NAD+ oxidoreductase (A-specific), EC 1.3.1.0
   NADH + H+ + 10-methyl-trans-undec-2-enoyl-ACP => NAD + 10-methyl-undecanoyl-ACP  (cytosol)
   Genes: TBE6-bin-01_CDS_2082

121. 10-methyl-undecanoyl-ACP:malonyl-[acyl-carrier-protein] C-acyltransferase (decarboxylating), EC 2.3.1.0
   H+ + Malonyl-acyl-carrierprotein- + 10-methyl-undecanoyl-ACP => CO2 + ACP + 12-methyl-3-oxo-tridecanoyl-ACP  (cytosol)
   Genes: TBE6-bin-01_CDS_2495 and TBE6-bin-01_CDS_2497

122. 12-methyl-3-oxo-tridecanoyl-ACP:NADP+ oxidoreductase, EC 1.1.1.0
   NADPH + H+ + 12-methyl-3-oxo-tridecanoyl-ACP <=> NADP + 12-methyl-3-hydroxy-tridecanoyl-ACP  (cytosol)
   Genes: TBE6-bin-01_CDS_2083

123. 6-methyl-trans-hept-2-enoyl-ACP:NAD+ oxidoreductase (A-specific), EC 1.3.1.0
   NADH + H+ + 6-methyl-trans-hept-2-enoyl-ACP => NAD + 6-methyl-heptanoyl-ACP  (cytosol)
   Genes: TBE6-bin-01_CDS_2082

124. 6-methyl-heptanoyl-ACP:malonyl-[acyl-carrier-protein] C-acyltransferase (decarboxylating), EC 2.3.1.0
   H+ + Malonyl-acyl-carrierprotein- + 6-methyl-heptanoyl-ACP => CO2 + ACP + 8-methyl-3-oxo-nonanoyl-ACP  (cytosol)
   Genes: TBE6-bin-01_CDS_2495 and TBE6-bin-01_CDS_2497

125. 8-methyl-3-oxo-nonanoyl-ACP:NADP+ oxidoreductase, EC 1.1.1.0
   NADPH + H+ + 8-methyl-3-oxo-nonanoyl-ACP <=> NADP + 8-methyl-3-hydroxy-nonanoyl-ACP  (cytosol)
   Genes: TBE6-bin-01_CDS_2083

126. guanylate kinase (GMP:dATP)
   H+ + dATP + GMP <=> GDP + dADP  (cytosol)
   Genes: TBE6-bin-01_CDS_2349

127. rxn03282, EC 1.1.1.1
   NAD + 5beta-Cholestane-3alpha,7alpha,26-triol <=> NADH + H+ + 3alpha,7alpha-Dihydroxy-5beta-cholestan-26-al  (cytosol)
   Genes: TBE6-bin-01_CDS_2433 or TBE6-bin-01_CDS_1333

128. anteisoheptadecanoyl-lipoteichoic acid synthesis (n=24), linked, glucose substituted, EC 2.4.1.52
   24 UDP-glucose + Anteisoheptadecanoyllipoteichoic acid (n=24), linked, unsubstituted <=> 24 UDP + Anteisoheptadecanoyllipoteichoic acid (n=24), linked, glucose substituted  (cytosol)
   Genes: TBE6-bin-01_CDS_1424

129. 3-Phospho-D-erythronate hydro-lyase, EC 4.2.1.11
   3-Phospho-D-erythronate <=> H2O + Phosphoenol-4-deoxy-3-tetrulosonate  (cytosol)
   Genes: TBE6-bin-01_CDS_1977

130. 1-hexadecanoyl-sn-glycerol 3-phosphate O-acyltransferase (n-C16:0), EC 2.3.1.51
   Palmitoyl-ACP + 1-hexadecanoyl-sn-glycerol 3-phosphate => ACP + 1,2-dihexadecanoyl-sn-glycerol 3-phosphate  (cytosol)
   Genes: TBE6-bin-01_CDS_2138 or TBE6-bin-01_CDS_1430 or TBE6-bin-01_CDS_2129

131. CDP-diacylglycerol synthetase (n-C16:0), EC 2.7.7.41
   CTP + 1,2-dihexadecanoyl-sn-glycerol 3-phosphate <=> PPi + H+ + CDP-1,2-dihexadecanoylglycerol  (cytosol)
   Genes: TBE6-bin-01_CDS_1497

132. Ferrocytochrome-c:oxygen oxidoreductase, EC 1.7.2.1, 1.9.3.1
   O2 + 4 H+ + 4 Cytochrome c2+ <=> 2 H2O + 4 Cytochrome c3+  (cytosol)
   Genes: TBE6-bin-01_CDS_1792 or (TBE6-bin-01_CDS_2363 or TBE6-bin-01_CDS_1791) or TBE6-bin-01_CDS_1785

133. aldehyde dehydrogenase (aminoacetaldehyde, NAD)
   H2O + NAD + Aminoacetaldehyde => NADH + Glycine + 2 H+  (cytosol)
   Genes: TBE6-bin-01_CDS_1953 or TBE6-bin-01_CDS_1829 or TBE6-bin-01_CDS_1952 or TBE6-bin-01_CDS_1401

134. aminopeptidase, EC 3.4.13.18
   H2O + Ala-Leu => L-Alanine + L-Leucine  (cytosol)
   Genes: (TBE6-bin-01_CDS_1636 or TBE6-bin-01_CDS_1804) or TBE6-bin-01_CDS_2392 or (TBE6-bin-01_CDS_2553 or TBE6-bin-01_CDS_2554)

135. Secondary_alcohol:NAD+ oxidoreductase, EC 1.1.1.1
   NAD + Secondary alcohol <=> NADH + H+ + Ketone  (cytosol)
   Genes: TBE6-bin-01_CDS_2433 or TBE6-bin-01_CDS_1333

136. myristoyl-lipoteichoic acid synthesis (n=24), linked, glucose substituted, EC 2.4.1.52
   24 UDP-glucose + Myristoyllipoteichoic acid (n=24), linked, unsubstituted <=> 24 UDP + Myristoyllipoteichoic acid (n=24), linked, glucose substituted  (cytosol)
   Genes: TBE6-bin-01_CDS_1424

137. FACOAL170(anteiso), EC 6.2.1.3
   ATP + CoA + fa12 => PPi + AMP + fa12coa  (cytosol)
   Genes: TBE6-bin-01_CDS_1426

138. Steryl-ester acylhydrolase, EC 3.1.1.13
   H2O + Steryl ester <=> Carboxylic acid + H+ + Sterol  (cytosol)
   Genes: TBE6-bin-01_CDS_1894

139. aldehyde dehydrogenase (glyoxylate, NAD)
   H2O + NAD + Glyoxalate <=> NADH + 2 H+ + Oxalate  (cytosol)
   Genes: TBE6-bin-01_CDS_1401 or TBE6-bin-01_CDS_1952 or TBE6-bin-01_CDS_1829 or TBE6-bin-01_CDS_1953

140. ATP:anthranilate N-adenylyltransferase, EC 2.7.7.55
   ATP + Anthranilate <=> PPi + H+ + N-Adenylylanthranilate  (cytosol)
   Genes: TBE6-bin-01_CDS_2657 or TBE6-bin-01_CDS_2658

141. 1-tetradec-7-enoyl-sn-glycerol 3-phosphate O-acyltransferase (n-C14:1), EC 2.3.1.51
   Tetradecenoyl-ACP + 1-tetradec-7-enoyl-sn-glycerol 3-phosphate => ACP + 1,2-ditetradec-7-enoyl-sn-glycerol 3-phosphate  (cytosol)
   Genes: TBE6-bin-01_CDS_1430 or TBE6-bin-01_CDS_2138 or TBE6-bin-01_CDS_2129

142. CDP-diacylglycerol synthetase (n-C14:1), EC 2.7.7.41
   CTP + 1,2-ditetradec-7-enoyl-sn-glycerol 3-phosphate <=> PPi + H+ + CDP-1,2-ditetradec-7-enoylglycerol  (cytosol)
   Genes: TBE6-bin-01_CDS_1497

143. rxn06752, EC 3.2.1.18
   H2O + GM2 <=> Neu5Ac + GA2  (cytosol)
   Genes: TBE6-bin-01_CDS_1706 or TBE6-bin-01_CDS_1707

144. rxn06394, EC 3.2.1.18
   Neu5Ac + LacCer <=> H2O + GM3  (cytosol)
   Genes: TBE6-bin-01_CDS_1707 or TBE6-bin-01_CDS_1706

145. rxn03467, EC 3.2.1.18
   H2O + GT1b <=> Neu5Ac + GD1b  (cytosol)
   Genes: TBE6-bin-01_CDS_1706 or TBE6-bin-01_CDS_1707

146. rxn06760, EC 3.2.1.18
   Neu5Ac + GM1 <=> H2O + GD1a  (cytosol)
   Genes: TBE6-bin-01_CDS_1706 or TBE6-bin-01_CDS_1707

147. Acylneuraminyl hydrolase, EC 3.2.1.18
   Neu5Ac + GT1b <=> H2O + GQ1  (cytosol)
   Genes: TBE6-bin-01_CDS_1707 or TBE6-bin-01_CDS_1706

148. Poly(glycerol-phosphate) alpha-glucosyltransferase, EC 2.4.1.52
   45 UDP-glucose + Prenol-45n teichoic acid <=> 45 UDP + Prenol-45n teichoic acid-glucose substituted  (cytosol)
   Genes: TBE6-bin-01_CDS_1424

149. fatty-acid--CoA ligase (hexadecenoate), peroxisomal
   ATP + CoA + hexadecenoate => PPi + AMP + Hexadecenoyl-CoA  (cytosol)
   Genes: TBE6-bin-01_CDS_1426

150. anteisopentadecanoyl-lipoteichoic acid synthesis (n=24), linked, glucose substituted, EC 2.4.1.52
   24 UDP-glucose + Anteisopentadecanoyllipoteichoic acid (n=24), linked, unsubstituted <=> 24 UDP + Anteisopentadecanoyllipoteichoic acid (n=24), linked, glucose substituted  (cytosol)
   Genes: TBE6-bin-01_CDS_1424

151. UDPglucosamine 4-epimerase, EC 5.1.3.16
   UDP-glucosamine <=> UDP-galactosamine  (cytosol)
   Genes: TBE6-bin-01_CDS_1330

152. 1-octadec-7-enoyl-sn-glycerol 3-phosphate O-acyltransferase (n-C18:1), EC 2.3.1.51
   Octadecenoyl-ACP + 1-octadec-11-enoyl-sn-glycerol 3-phosphate => ACP + 1,2-dioctadec-11-enoyl-sn-glycerol 3-phosphate  (cytosol)
   Genes: TBE6-bin-01_CDS_1430 or TBE6-bin-01_CDS_2138 or TBE6-bin-01_CDS_2129

153. CDP-diacylglycerol synthetase (n-C18:1), EC 2.7.7.41
   CTP + 1,2-dioctadec-11-enoyl-sn-glycerol 3-phosphate <=> PPi + H+ + CDP-1,2-dioctadec-11-enoylglycerol  (cytosol)
   Genes: TBE6-bin-01_CDS_1497

154. 11-methyl-trans-dodec-2-enoyl-ACP:NAD+ oxidoreductase (A-specific), EC 1.3.1.0
   NADH + H+ + 11-methyl-trans-dodec-2-enoyl-ACP => NAD + 11-methyl-dodecanoyl-ACP  (cytosol)
   Genes: TBE6-bin-01_CDS_2082

155. 11-methyl-dodecanoyl-ACP:malonyl-[acyl-carrier-protein] C-acyltransferase (decarboxylating), EC 2.3.1.0
   H+ + Malonyl-acyl-carrierprotein- + 11-methyl-dodecanoyl-ACP => CO2 + ACP + 13-methyl-3-oxo-tetra-decanoyl-ACP  (cytosol)
   Genes: TBE6-bin-01_CDS_2497 and TBE6-bin-01_CDS_2495

156. 13-methyl-3-oxo-tetra-decanoyl-ACP:NADP+ oxidoreductase, EC 1.1.1.0
   NADPH + H+ + 13-methyl-3-oxo-tetra-decanoyl-ACP <=> NADP + 13-methyl-3-hydroxy-tetra-decanoyl-ACP  (cytosol)
   Genes: TBE6-bin-01_CDS_2083

157. 2-Acetolactate methylmutase, EC 5.4.99.3
   ALCTT <=> 2-Oxo-3-hydroxyisovalerate  (cytosol)
   Genes: TBE6-bin-01_CDS_1515

158. 3-Oxooctodecanoyl-ACP:malonyl-[acyl-carrier-protein] C-acyltransferase (decarboxylating), EC 2.3.1.0
   H+ + hexadecanoyl-acp + Malonyl-acyl-carrierprotein- => CO2 + ACP + 3-Oxooctodecanoyl-ACP  (cytosol)
   Genes: TBE6-bin-01_CDS_2497 and TBE6-bin-01_CDS_2495

159. 3-Hydroxyoctodecanoyl-ACP:NADP+ oxidoreductase, EC 1.1.1.0
   NADPH + H+ + 3-Oxooctodecanoyl-ACP <=> NADP + 3-Hydroxyoctodecanoyl-ACP  (cytosol)
   Genes: TBE6-bin-01_CDS_2083

160. isopentadecanoyl-lipoteichoic acid synthesis (n=24), linked, N-acetylglucosamine substituted, EC 2.7.8.-
   24 UDP-N-acetylglucosamine + Isopentadecanoyllipoteichoic acid (n=24), linked, unsubstituted <=> 24 UDP + Isopentadecanoyllipoteichoic acid (n=24), linked, N-acetyl-D-glucosamine  (cytosol)
   Genes: TBE6-bin-01_CDS_1846

161. NAD+:peptide-diphthamide N-(ADP-D-ribosyl)transferase, EC 2.4.2.36
   NAD + Diphthamide <=> H+ + Nicotinamide + EF-2 N-(ADP-D-ribosyl)diphthamide  (cytosol)
   Genes: TBE6-bin-01_CDS_1949

162. 10-methyl-trans-dodec-2-enoyl-ACP:NAD+ oxidoreductase (A-specific), EC 1.3.1.0
   NADH + H+ + 10-methyl-trans-dodec-2-enoyl-ACP => NAD + 10-methyl-dodecanoyl-ACP  (cytosol)
   Genes: TBE6-bin-01_CDS_2082

163. 10-methyl-dodecanoyl-ACP:malonyl-[acyl-carrier-protein] C-acyltransferase (decarboxylating), EC 2.3.1.0
   H+ + Malonyl-acyl-carrierprotein- + 10-methyl-dodecanoyl-ACP => CO2 + ACP + 12-methyl-3-oxo-tetra-decanoyl-ACP  (cytosol)
   Genes: TBE6-bin-01_CDS_2495 and TBE6-bin-01_CDS_2497

164. 12-methyl-3-oxo-tetra-decanoyl-ACP:NADP+ oxidoreductase, EC 1.1.1.0
   NADPH + H+ + 12-methyl-3-oxo-tetra-decanoyl-ACP <=> NADP + 12-methyl-3-hydroxy-tetra-decanoyl-ACP  (cytosol)
   Genes: TBE6-bin-01_CDS_2083

165. isoheptadecanoyl-lipoteichoic acid synthesis (n=24), linked, N-acetylglucosamine substituted, EC 2.7.8.-
   24 UDP-N-acetylglucosamine + Isoheptadecanoyllipoteichoic acid (n=24), linked, unsubstituted <=> 24 UDP + Isoheptadecanoyllipoteichoic acid (n=24), linked, N-acetyl-D-glucosamine  (cytosol)
   Genes: TBE6-bin-01_CDS_1846

166. FACOAL140(ISO), EC 6.2.1.3
   ATP + CoA + fa1 => PPi + AMP + fa1coa  (cytosol)
   Genes: TBE6-bin-01_CDS_1426

167. isotetradecanoyl-lipoteichoic acid synthesis (n=24), linked, glucose substituted, EC 2.4.1.52
   24 UDP-glucose + Isotetradecanoyllipoteichoic acid (n=24), linked, unsubstituted <=> 24 UDP + Isotetradecanoyllipoteichoic acid (n=24), linked, glucose substituted  (cytosol)
   Genes: TBE6-bin-01_CDS_1424

168. 1-octadecanoyl-sn-glycerol 3-phosphate O-acyltransferase (n-C18:0), EC 2.3.1.51
   H+ + Octadecanoyl-ACP + 1-octadecanoyl-sn-glycerol 3-phosphate => ACP + 1,2-dioctadecanoyl-sn-glycerol 3-phosphate  (cytosol)
   Genes: TBE6-bin-01_CDS_1430 or TBE6-bin-01_CDS_2138 or TBE6-bin-01_CDS_2129

169. 1-hexadec-7-enoyl-sn-glycerol 3-phosphate O-acyltransferase (n-C16:1), EC 2.3.1.51
   Hexadecenoyl-ACP + 1-hexadec-9-enoyl-sn-glycerol 3-phosphate => ACP + 1,2-dihexadec-9-enoyl-sn-glycerol 3-phosphate  (cytosol)
   Genes: TBE6-bin-01_CDS_2129 or TBE6-bin-01_CDS_2138 or TBE6-bin-01_CDS_1430

170. CDP-diacylglycerol synthetase (n-C16:1), EC 2.7.7.41
   CTP + 1,2-dihexadec-9-enoyl-sn-glycerol 3-phosphate <=> PPi + H+ + CDP-1,2-dihexadec-9-enoylglycerol  (cytosol)
   Genes: TBE6-bin-01_CDS_1497

171. beta-glucosidase (methyl-alpha-D-glucoside), EC 3.2.1.21
   H2O + alpha-Methyl-D-glucoside <=> D-Glucose + Methanol  (cytosol)
   Genes: TBE6-bin-01_CDS_1706 or TBE6-bin-01_CDS_1707

172. D glucose aldose ketose isomerase, EC 5.3.1.5
   D-Glucose <=> D-Fructose  (cytosol)
   Genes: TBE6-bin-01_CDS_1816 or (TBE6-bin-01_CDS_2099 or TBE6-bin-01_CDS_2100)

173. beta-glucosidase, EC 3.2.1.21
   H2O + beta-Methylglucoside <=> D-Glucose + Methanol  (cytosol)
   Genes: TBE6-bin-01_CDS_1706 or TBE6-bin-01_CDS_1707

174. methanol hydrogen peroxide oxidoreductase, EC 1.11.1.21, 1.11.1.6, 1.11.1.7
   H2O2 + Methanol <=> 2 H2O + Formaldehyde  (cytosol)
   Genes: TBE6-bin-01_CDS_2623 or TBE6-bin-01_CDS_2623

175. formaldehyde:NAD+ oxidoreductase (mycothiol-formylating), EC 1.2.1.-, 1.2.1.66
   NAD + Formaldehyde + Mycothiol <=> NADH + H+ + S-Formylmycothiol  (cytosol)
   Genes: TBE6-bin-01_CDS_2374

176. 2 dehydropantoate formaldehyde lyase 3 methyl 2 oxobutanoate forming, EC 2.1.2.11, 4.1.2.12
   2-Dehydropantoate <=> Formaldehyde + 3-Methyl-2-oxobutanoate  (cytosol)
   Genes: TBE6-bin-01_CDS_1483 or TBE6-bin-01_CDS_2185 or TBE6-bin-01_CDS_1374

177. 9-methyl-trans-dec-2-enoyl-ACP:NAD+ oxidoreductase (A-specific), EC 1.3.1.0
   NADH + H+ + 9-methyl-trans-dec-2-enoyl-ACP => NAD + 9-methyl-decanoyl-ACP  (cytosol)
   Genes: TBE6-bin-01_CDS_2082

178. 9-methyl-decanoyl-ACP:malonyl-[acyl-carrier-protein] C-acyltransferase (decarboxylating), EC 2.3.1.0
   H+ + Malonyl-acyl-carrierprotein- + 9-methyl-decanoyl-ACP => CO2 + ACP + 11-methyl-3-oxo-dodecanoyl-ACP  (cytosol)
   Genes: TBE6-bin-01_CDS_2497 and TBE6-bin-01_CDS_2495

179. 11-methyl-3-oxo-dodecanoyl-ACP:NADP+ oxidoreductase, EC 1.1.1.0
   NADPH + H+ + 11-methyl-3-oxo-dodecanoyl-ACP <=> NADP + 11-methyl-3-hydroxy-dodecanoyl-ACP  (cytosol)
   Genes: TBE6-bin-01_CDS_2083

180. PPTT, EC 2.5.1.-, 2.5.1.33
   Isopentenyldiphosphate + pendp => PPi + H+ + all-trans-Hexaprenyl diphosphate  (cytosol)
   Genes: TBE6-bin-01_CDS_1395

181. trans-hexaprenyltranstransferase, EC 2.5.1.-, 2.5.1.30
   Isopentenyldiphosphate + all-trans-Hexaprenyl diphosphate => PPi + H+ + all-trans-Heptaprenyl diphosphate  (cytosol)
   Genes: TBE6-bin-01_CDS_1395

182. rxn12008, EC 2.5.1.-
   Isopentenyldiphosphate + all-trans-Heptaprenyl diphosphate => PPi + H+ + Farnesylfarnesylgeraniol  (cytosol)
   Genes: TBE6-bin-01_CDS_1395

183. E octaprenyl diphosphate isopentenyl diphosphate octaprenyltranstransferase, EC 2.5.1.-, 2.5.1.84, 2.5.1.85
   Isopentenyldiphosphate + Farnesylfarnesylgeraniol => PPi + H+ + Solanesyl diphosphate  (cytosol)
   Genes: TBE6-bin-01_CDS_1395

184. 4-methyl-trans-pent-2-enoyl-ACP:NAD+ oxidoreductase (A-specific), EC 1.3.1.0
   NADH + H+ + 4-methyl-trans-pent-2-enoyl-ACP => NAD + 4-methyl-pentanoyl-ACP  (cytosol)
   Genes: TBE6-bin-01_CDS_2082

185. 4-methyl-pentanoyl-ACP:malonyl-[acyl-carrier-protein] C-acyltransferase (decarboxylating), EC 2.3.1.0
   H+ + Malonyl-acyl-carrierprotein- + 4-methyl-pentanoyl-ACP => CO2 + ACP + 6-methyl-3-oxo-heptanoyl-ACP  (cytosol)
   Genes: TBE6-bin-01_CDS_2495 and TBE6-bin-01_CDS_2497

186. 6-methyl-3-oxo-heptanoyl-ACP:NADP+ oxidoreductase, EC 1.1.1.0
   NADPH + H+ + 6-methyl-3-oxo-heptanoyl-ACP <=> NADP + 6-methyl-3-hydroxy-heptanoyl-ACP  (cytosol)
   Genes: TBE6-bin-01_CDS_2083

187. 12-methyl-trans-tridec-2-enoyl-ACP:NAD+ oxidoreductase (A-specific), EC 1.3.1.0
   NADH + H+ + 12-methyl-trans-tridec-2-enoyl-ACP => NAD + 12-methyl-tridecanoyl-ACP  (cytosol)
   Genes: TBE6-bin-01_CDS_2082

188. 12-methyl-tridecanoyl-ACP:malonyl-[acyl-carrier-protein] C-acyltransferase (decarboxylating), EC 2.3.1.0
   H+ + Malonyl-acyl-carrierprotein- + 12-methyl-tridecanoyl-ACP => CO2 + ACP + 14-methyl-3-oxo-pentadecanoyl-ACP  (cytosol)
   Genes: TBE6-bin-01_CDS_2497 and TBE6-bin-01_CDS_2495

189. 14-methyl-3-oxo-pentadecanoyl-ACP:NADP+ oxidoreductase, EC 1.1.1.0
   NADPH + H+ + 14-methyl-3-oxo-pentadecanoyl-ACP <=> NADP + 14-methyl-3-hydroxy-pentadecanoyl-ACP  (cytosol)
   Genes: TBE6-bin-01_CDS_2083

190. FACOAL170(ISO), EC 6.2.1.3
   ATP + CoA + fa11 => PPi + AMP + fa11coa  (cytosol)
   Genes: TBE6-bin-01_CDS_1426

191. cyclic 2,3-diphosphoglycerate synthase, EC 4.6.1.-
   ATP + DPG <=> ADP + Phosphate + H+ + cDPG  (cytosol)
   Genes: TBE6-bin-01_CDS_2672

192. 4-Aminobenzoate carboxy-lyase, EC 4.1.1.24
   H+ + ABEE <=> CO2 + Aniline  (cytosol)
   Genes: TBE6-bin-01_CDS_1686

193. 2-Aminobenzoate carboxy-lyase, EC 4.1.1.24
   H+ + Anthranilate <=> CO2 + Aniline  (cytosol)
   Genes: TBE6-bin-01_CDS_1686

194. Acetyl-CoA:chloramphenicol O3-acetyltransferase, EC 2.3.1.28
   Acetyl-CoA + Chloramphenicol <=> CoA + Chloramphenicol 3-acetate  (cytosol)
   Genes: TBE6-bin-01_CDS_2041

195. isohexadecanoyl-lipoteichoic acid synthesis (n=24), linked, glucose substituted, EC 2.4.1.52
   24 UDP-glucose + Isohexadecanoyllipoteichoic acid (n=24), linked, unsubstituted <=> 24 UDP + Isohexadecanoyllipoteichoic acid (n=24), linked, glucose substituted  (cytosol)
   Genes: TBE6-bin-01_CDS_1424

196. Lysolecithin 2,3-acylmutase, EC 5.4.1.1
   3-Lysolecithin <=> 2-Lysolecithin  (cytosol)
   Genes: TBE6-bin-01_CDS_2272

197. 14-methyl-trans-hexa-dec-2-enoyl-ACP:NAD+ oxidoreductase (A-specific), EC 1.3.1.0
   NADH + H+ + 14-methyl-trans-hexa-dec-2-enoyl-ACP => NAD + 14-methyl-hexa-decanoyl-ACP  (cytosol)
   Genes: TBE6-bin-01_CDS_2082

198. isoheptadecanoyl-lipoteichoic acid synthesis (n=24), linked, glucose substituted, EC 2.4.1.52
   24 UDP-glucose + Isoheptadecanoyllipoteichoic acid (n=24), linked, unsubstituted <=> 24 UDP + Isoheptadecanoyllipoteichoic acid (n=24), linked, glucose substituted  (cytosol)
   Genes: TBE6-bin-01_CDS_1424

199. stearoyl-lipoteichoic acid synthesis (n=24), linked, N-acetylglucosamine substituted, EC 2.7.8.-
   24 UDP-N-acetylglucosamine + Stearoyllipoteichoic acid (n=24), linked, unsubstituted <=> 24 UDP + Stearoyllipoteichoic acid (n=24), linked, N-acetyl-D-glucosamine  (cytosol)
   Genes: TBE6-bin-01_CDS_1846

200. FACOAL150(ISO), EC 6.2.1.3
   ATP + CoA + fa3 => PPi + AMP + fa3coa  (cytosol)
   Genes: TBE6-bin-01_CDS_1426

201. 3-Hydroxy-2-methylpropanoate:NAD+ oxidoreductase, EC 1.1.1.31
   NAD + 3-Hydroxyisobutyrate <=> NADH + H+ + 3-Oxo-2-methylpropanoate  (cytosol)
   Genes: TBE6-bin-01_CDS_2638

202. Dihydrolipoamide:NAD+ oxidoreductase, EC 1.8.1.4
   NAD + Dihydrolipoamide <=> NADH + H+ + Lipoamide  (cytosol)
   Genes: TBE6-bin-01_CDS_1805

203. isohexadecanoyl-lipoteichoic acid synthesis (n=24), linked, N-acetylglucosamine substituted, EC 2.7.8.-
   24 UDP-N-acetylglucosamine + Isohexadecanoyllipoteichoic acid (n=24), linked, unsubstituted <=> 24 UDP + Isohexadecanoyllipoteichoic acid (n=24), linked, N-acetyl-D-glucosamine  (cytosol)
   Genes: TBE6-bin-01_CDS_1846

204. 4-methyl-trans-hex-2-enoyl-ACP:NAD+ oxidoreductase (A-specific), EC 1.3.1.0
   NADH + H+ + 4-methyl-trans-hex-2-enoyl-ACP => NAD + 4-methyl-hexanoyl-ACP  (cytosol)
   Genes: TBE6-bin-01_CDS_2082

205. 4-methyl-hexanoyl-ACP:malonyl-[acyl-carrier-protein] C-acyltransferase (decarboxylating), EC 2.3.1.0
   H+ + Malonyl-acyl-carrierprotein- + 4-methyl-hexanoyl-ACP => CO2 + ACP + 6-methyl-3-oxo-octanoyl-ACP  (cytosol)
   Genes: TBE6-bin-01_CDS_2497 and TBE6-bin-01_CDS_2495

206. 6-methyl-3-oxo-octanoyl-ACP:NADP+ oxidoreductase, EC 1.1.1.0
   NADPH + H+ + 6-methyl-3-oxo-octanoyl-ACP <=> NADP + 6-methyl-3-hydroxy-octanoyl-ACP  (cytosol)
   Genes: TBE6-bin-01_CDS_2083

207. 8-methyl-trans-non-2-enoyl-ACP:NAD+ oxidoreductase (A-specific), EC 1.3.1.0
   NADH + H+ + 8-methyl-trans-non-2-enoyl-ACP => NAD + 8-methyl-nonanoyl-ACP  (cytosol)
   Genes: TBE6-bin-01_CDS_2082

208. 8-methyl-nonanoyl-ACP:malonyl-[acyl-carrier-protein] C-acyltransferase (decarboxylating), EC 2.3.1.0
   H+ + Malonyl-acyl-carrierprotein- + 8-methyl-nonanoyl-ACP => CO2 + ACP + 10-methyl-3-oxo-undecanoyl-ACP  (cytosol)
   Genes: TBE6-bin-01_CDS_2497 and TBE6-bin-01_CDS_2495

209. 10-methyl-3-oxo-undecanoyl-ACP:NADP+ oxidoreductase, EC 1.1.1.0
   NADPH + H+ + 10-methyl-3-oxo-undecanoyl-ACP <=> NADP + 10-methyl-3-hydroxy-undecanoyl-ACP  (cytosol)
   Genes: TBE6-bin-01_CDS_2083

210. Undecaprenyl-diphospho-N-acetylmuramoyl-(N-acetylglucosamine)-, EC 6.3.1.2
   ATP + NH3 + Undecaprenyl-diphospho-N-acetylmuramoyl--N-acetylglucosamine-L-ala-D-glu-meso-2-6-diaminopimeloyl-D-ala-D-ala => ADP + Phosphate + H+ + Undecaprenyl-diphospho-N-acetylmuramoyl-(N-acetylglucosamine)-L-alanyl-D-glutaminyl-meso-2,6-diaminopimeloyl-D-alanyl-D-alanine  (cytosol)
   Genes: TBE6-bin-01_CDS_2246 or TBE6-bin-01_CDS_784

211. Peptidoglycan subunit synthesis
   Undecaprenyl-diphospho-N-acetylmuramoyl--N-acetylglucosamine-L-ala-D-glu-meso-2-6-diaminopimeloyl-D-ala-D-ala + Peptidoglycan polymer (n-1 subunits) <=> Bactoprenyl diphosphate + Peptidoglycan polymer (n subunits)  (cytosol)
   Genes: TBE6-bin-01_CDS_2602

212. adenylate kinase (Inorganic triphosphate)
   AMP + Triphosphate <=> ADP + PPi  (cytosol)
   Genes: TBE6-bin-01_CDS_2240

213. S Adenosyl L methionine unsaturated phospholipid methyltransferase methenylating, EC 2.1.1.16
   S-Adenosyl-L-methionine + Phospholipid olefinic fatty acid <=> S-Adenosyl-homocysteine + H+ + Phospholipid methylene fatty acid  (cytosol)
   Genes: TBE6-bin-01_CDS_633

214. stearoyl-lipoteichoic acid synthesis (n=24), linked, glucose substituted, EC 2.4.1.52
   24 UDP-glucose + Stearoyllipoteichoic acid (n=24), linked, unsubstituted <=> 24 UDP + Stearoyllipoteichoic acid (n=24), linked, glucose substituted  (cytosol)
   Genes: TBE6-bin-01_CDS_1424

215. myristoyl-lipoteichoic acid synthesis (n=24), linked, N-acetylglucosamine substituted, EC 2.7.8.-
   24 UDP-N-acetylglucosamine + Myristoyllipoteichoic acid (n=24), linked, unsubstituted <=> 24 UDP + Myristoyllipoteichoic acid (n=24), linked, N-acetyl-D-glucosamine  (cytosol)
   Genes: TBE6-bin-01_CDS_1846

216. Cystathionine L-homocysteine-lyase (deaminating), EC 4.4.1.8
   H2O + Cystathionine => NH3 + Pyruvate + Homocysteine  (cytosol)
   Genes: TBE6-bin-01_CDS_1740

217. Ferredoxin:NADP+ oxidoreductase, EC 1.18.1.2
   NADP + H+ + Reducedferredoxin <=> NADPH + Oxidizedferredoxin  (cytosol)
   Genes: TBE6-bin-01_CDS_1334

218. trans-Octodec-2-enoyl-ACP:NAD+ oxidoreductase (A-specific), EC 1.3.1.0
   NADH + H+ + trans-Octodec-2-enoyl-ACP => NAD + Octodecanoyl-ACP  (cytosol)
   Genes: TBE6-bin-01_CDS_2082

219. O3-Acetyl-L-serine acetate-lyase (adding 3,4-dihydroxypyridin-1-yl), EC 2.5.1.52
   O-Acetyl-L-serine + 3,4-Dihydroxypyridine <=> Acetate + 2 H+ + 3-(3,4-Dihydroxypyridin-1-yl)-L-alanine  (cytosol)
   Genes: TBE6-bin-01_CDS_1329

220. isotetradecanoyl-lipoteichoic acid synthesis (n=24), linked, N-acetylglucosamine substituted, EC 2.7.8.-
   24 UDP-N-acetylglucosamine + Isotetradecanoyllipoteichoic acid (n=24), linked, unsubstituted <=> 24 UDP + Isotetradecanoyllipoteichoic acid (n=24), linked, N-acetyl-D-glucosamine  (cytosol)
   Genes: TBE6-bin-01_CDS_1846

221. fatty-acid--CoA ligase (octadecenoate)
   ATP + CoA + octadecenoate => PPi + AMP + Octadecenoyl-CoA  (cytosol)
   Genes: TBE6-bin-01_CDS_1426

222. 5-methyl-trans-hex-2-enoyl-ACP:NAD+ oxidoreductase (A-specific), EC 1.3.1.0
   NADH + H+ + 5-methyl-trans-hex-2-enoyl-ACP => NAD + 5-methyl-hexanoyl-ACP  (cytosol)
   Genes: TBE6-bin-01_CDS_2082

223. 5-methyl-hexanoyl-ACP:malonyl-[acyl-carrier-protein] C-acyltransferase (decarboxylating), EC 2.3.1.0
   H+ + Malonyl-acyl-carrierprotein- + 5-methyl-hexanoyl-ACP => CO2 + ACP + 7-methyl-3-oxo-octanoyl-ACP  (cytosol)
   Genes: TBE6-bin-01_CDS_2495 and TBE6-bin-01_CDS_2497

224. 7-methyl-3-oxo-octanoyl-ACP:NADP+ oxidoreductase, EC 1.1.1.0
   NADPH + H+ + 7-methyl-3-oxo-octanoyl-ACP <=> NADP + 7-methyl-3-hydroxy-octanoyl-ACP  (cytosol)
   Genes: TBE6-bin-01_CDS_2083

225. palmitoyl-1-acylglycerol-3-phosphate O-acyltransferase, EC 2.3.1.51
   Palmitoyl-CoA + 1-hexadecanoyl-sn-glycerol 3-phosphate => CoA + 1,2-dihexadecanoyl-sn-glycerol 3-phosphate  (cytosol)
   Genes: TBE6-bin-01_CDS_1430 or TBE6-bin-01_CDS_2138 or TBE6-bin-01_CDS_2129

226. Malonyl-CoA:anthranilate N-malonyltransferase, EC 2.3.1.113
   Malonyl-CoA + Anthranilate <=> CoA + N-Malonylanthranilate  (cytosol)
   Genes: TBE6-bin-01_CDS_1533

227. O3 acetyl L serine thiosulfate 2 amino 2 carboxyethyltransferase reducing L cysteine forming, EC 2.5.1.47, 2.5.1.49
   H2S2O3 + O-Acetyl-L-serine + trdrd => Acetate + H+ + Sulfite + L-Cysteine + trdox  (cytosol)
   Genes: TBE6-bin-01_CDS_1916

228. peptide-methionine:thioredoxin-disulfide S-oxidoreductase, EC 1.8.4.12
   H2O + trdox + Peptide-L-methionine <=> trdrd + Peptide-L-methionine (R)-S-oxide  (cytosol)
   Genes: TBE6-bin-01_CDS_2024

229. hydrogen peroxide reductase (thioredoxin), EC 1.11.1.-
   H2O2 + trdrd => 2 H2O + trdox  (cytosol)
   Genes: TBE6-bin-01_CDS_1930

230. biotin-carboxyl-carrier-protein:carbon-dioxide ligase (ADP-forming), EC 6.3.4.14
   ATP + H2CO3 + Holo-[carboxylase] <=> ADP + Phosphate + H+ + Carboxybiotin-carboxyl-carrier protein  (cytosol)
   Genes: TBE6-bin-01_CDS_1522 and TBE6-bin-01_CDS_1522

231. Acetyl-CoA:carbon-dioxide ligase (ADP-forming), EC 6.4.1.2
   Acetyl-CoA + Carboxybiotin-carboxyl-carrier protein => Malonyl-CoA + Holo-[carboxylase]  (cytosol)
   Genes: TBE6-bin-01_CDS_1525 and TBE6-bin-01_CDS_1525

232. NADH dehydrogenase (menaquinone-8 & 0 protons), EC 1.6.5.3
   NADH + H+ + Menaquinone 8 => NAD + Menaquinol 8  (cytosol)
   Genes: TBE6-bin-01_CDS_1688

233. fumarate reductase, EC 1.3.99.1
   Fumarate + Menaquinol 8 <=> Succinate + Menaquinone 8  (cytosol)
   Genes: TBE6-bin-01_CDS_1350 or (TBE6-bin-01_CDS_1351 and TBE6-bin-01_CDS_1350)

234. fumarate reductase, EC 1.3.99.1
   Fumarate + 2-Demethylmenaquinol 8 <=> Succinate + 2-Demethylmenaquinone 8  (cytosol)
   Genes: TBE6-bin-01_CDS_1350 or (TBE6-bin-01_CDS_1351 and TBE6-bin-01_CDS_1350)

235. quinone_reductase, EC 1.6.5.2, 1.6.5.3
   NADH + H+ + 2-Demethylmenaquinone 8 => NAD + 2-Demethylmenaquinol 8  (cytosol)
   Genes: TBE6-bin-01_CDS_1688

236. dihydroorotic acid (menaquinone-8), EC 1.3.3.1
   S-Dihydroorotate + Menaquinone 8 => Orotate + Menaquinol 8  (cytosol)
   Genes: TBE6-bin-01_CDS_2347 and TBE6-bin-01_CDS_2346

237. L-Lactate dehydrogenase (menaquinone), EC 1.1.2.3
   L-Lactate + Menaquinone 8 => Pyruvate + Menaquinol 8  (cytosol)
   Genes: TBE6-bin-01_CDS_2004